Cardiolipin Biosynthesis CL(14:0/16:0/i-20:0/22:0) (SMP0628528)

Organism: Rattus norvegicus
Category: Metabolite Pathway / Metabolic
Propagated by homology from SMP0200080

Summary
Cardiolipin (CL) is an important component of the inner mitochondrial membrane where it constitutes about 20% of the total lipid composition. It is essential for the optimal function of numerous enzymes that are involved in mitochondrial energy metabolism (Wikipedia). Cardiolipin biosynthesis occurs mainly in the mitochondria, but there also exists an alternative synthesis route for CDP-diacylglycerol that takes place in the endoplasmic reticulum. This second route may supplement this pathway. All membrane-localized enzymes are coloured dark green in the image. First, dihydroxyacetone phosphate (or glycerone phosphate) from glycolysis is used by the cytosolic enzyme glycerol-3-phosphate dehydrogenase [NAD(+)] to synthesize sn-glycerol 3-phosphate. Second, the mitochondrial outer membrane enzyme glycerol-3-phosphate acyltransferase esterifies an acyl-group to the sn-1 position of sn-glycerol 3-phosphate to form 1-acyl-sn-glycerol 3-phosphate (lysophosphatidic acid or LPA). Third, the enzyme 1-acyl-sn-glycerol-3-phosphate acyltransferase converts LPA into phosphatidic acid (PA or 1,2-diacyl-sn-glycerol 3-phosphate) by esterifying an acyl-group to the sn-2 position of the glycerol backbone. PA is then transferred to the inner mitochondrial membrane to continue cardiolipin synthesis. Fourth, magnesium-dependent phosphatidate cytidylyltransferase catalyzes the conversion of PA into CDP-diacylglycerol. Fifth, CDP-diacylglycerol--glycerol-3-phosphate 3-phosphatidyltransferase synthesizes phosphatidylglycerophosphate (PGP). Sixth, phosphatidylglycerophosphatase and protein-tyrosine phosphatase dephosphorylates PGP to form phosphatidylglycerol (PG). Last, cardiolipin synthase catalyzes the synthesis of cardiolipin by transferring a phosphatidyl group from a second CDP-diacylglycerol to PG. It requires a divalent metal cation cofactor.

References
PMID 15057822, PMID 22673903, PMID 15489334, PMID 15632090